One subsystem of AGORA2 Escherichia coli p0305293 15, a genome-scale metabolic model of Escherichia coli p0305293 15, version 2.01: 12 reactions and 7 genes.

1. Cytosine Deaminase, EC 3.5.4.1
   cytosine + Water + proton → Ammonium + uracil  (cytosol)
   Genes: ECP030529315_RS01560
   Rhea 20608; KEGG R00974; MetaNetX MNXR96927

2. Pyrimidine-Nucleoside Phosphorylase (Uracil), EC 2.4.2.2, 2.4.2.3
   hydrogenphosphate + Uridine ⇌ alpha-D-Ribose 1-phosphate + uracil  (cytosol)
   Genes: ECP030529315_RS21090
   Rhea 24391; KEGG R01876; MetaNetX MNXR103377

3. DUTP Diphosphatase, EC 3.6.1.-, 3.6.1.23, 3.6.1.9
   dUTP + Water → dUMP + proton + Diphosphate  (cytosol)
   Genes: ECP030529315_RS20050
   Rhea 10251; KEGG R02100; MetaNetX MNXR97822

4. 5-Nucleotidase (dUMP), EC 3.1.3.5, 3.1.3.89
   dUMP + Water → Deoxyuridine + hydrogenphosphate  (cytosol)
   Genes: ECP030529315_RS02270 or ECP030529315_RS14765
   Rhea 29358; KEGG R02102; MetaNetX MNXR102028

5. 5-Methylcytosine aminohydrolase, EC 3.5.4.1
   5-Methylcytosine + Water + proton → Ammonium + Thymine  (cytosol)
   Genes: ECP030529315_RS01560
   MetaNetX MNXR83288

6. Thymidine Phosphorylase, EC 2.4.2.2, 2.4.2.4
   hydrogenphosphate + Thymidine ⇌ 2-Deoxy-D-ribose 1-phosphate + Thymine  (cytosol)
   Genes: ECP030529315_RS24515
   KEGG R01570; MetaNetX MNXR104887

7. 5-Nucleotidase (UMP), EC 3.1.3.5
   Water + UMP → hydrogenphosphate + Uridine  (cytosol)
   Genes: ECP030529315_RS02270
   Rhea 29362; KEGG R00963; MetaNetX MNXR102032

8. 5-Nucleotidase (dCMP), EC 3.1.3.5, 3.1.3.89
   dCMP + Water → Deoxycytidine + hydrogenphosphate  (cytosol)
   Genes: ECP030529315_RS02270
   Rhea 29366; KEGG R01664; MetaNetX MNXR102033

9. Deoxycytidine Deaminase, EC 3.5.4.5
   Deoxycytidine + Water + proton → Deoxyuridine + Ammonium  (cytosol)
   Genes: ECP030529315_RS11510
   Rhea 13436; KEGG R02485; MetaNetX MNXR97207

10. 5-Nucleotidase (CMP), EC 3.1.3.5, 3.1.3.91
   CMP + Water → Cytidine + hydrogenphosphate  (cytosol)
   Genes: ECP030529315_RS02270
   Rhea 29370; KEGG R00511; MetaNetX MNXR102034

11. Cytidine Deaminase, EC 3.5.4.5
   Cytidine + Water + proton → Ammonium + Uridine  (cytosol)
   Genes: ECP030529315_RS11510
   Rhea 16072; KEGG R01878; MetaNetX MNXR97039

12. 5-Nucleotidase (dTMP), EC 3.1.3.35, 3.1.3.5, 3.1.3.89
   dTMP + Water → hydrogenphosphate + Thymidine  (cytosol)
   Genes: ECP030529315_RS02270
   Rhea 11083; KEGG R01569; MetaNetX MNXR102035

Genes: ECP030529315_RS01560, ECP030529315_RS11510, ECP030529315_RS20050, ECP030529315_RS02270, ECP030529315_RS14765, ECP030529315_RS21090, ECP030529315_RS24515

Subsystem: Pyrimidine catabolism